A KEGG organism pathway
Organism: Haemophilus influenzae R2846 (nontypeable) (Prokaryotes > Bacteria > other Gammaproteobacteria > Haemophilus)
Derived from the reference map by orthology, which does not show that the pathway is active here.

Reaction sequence 1:
1) Malonyl-[acyl-carrier protein] => Malonyl-[acp] methyl ester. S-Adenosyl-L-methionine + Malonyl-[acyl-carrier protein] <=> S-Adenosyl-L-homocysteine + Malonyl-[acp] methyl ester (R09543, EC 2.1.1.197). Catalysed by malonyl-CoA O-methyltransferase: R2846_1026.
2) Malonyl-[acp] methyl ester => 3-Ketoglutaryl-[acp] methyl ester. Malonyl-[acp] methyl ester + Malonyl-[acyl-carrier protein] <=> 3-Ketoglutaryl-[acp] methyl ester + CO2 + Acyl-carrier protein (R10115, EC 2.3.1.41). Catalysed by 3-oxoacyl-[acyl-carrier-protein] synthase I: fabB (R2846_1008).
3) 3-Ketoglutaryl-[acp] methyl ester => 3-Hydroxyglutaryl-[acp] methyl ester. 3-Ketoglutaryl-[acp] methyl ester + NADPH + H+ <=> 3-Hydroxyglutaryl-[acp] methyl ester + NADP+ (R10116, EC 1.1.1.100). Catalysed by 3-oxoacyl-[acyl-carrier protein] reductase: fabG (R2846_0482).
4) 3-Hydroxyglutaryl-[acp] methyl ester => Enoylglutaryl-[acp] methyl ester. 3-Hydroxyglutaryl-[acp] methyl ester <=> Enoylglutaryl-[acp] methyl ester + H2O (R10117, EC 4.2.1.59). Catalysed by 3-hydroxyacyl-[acyl-carrier-protein] dehydratase: fabZ (R2846_1274).
5) Enoylglutaryl-[acp] methyl ester => Glutaryl-[acp] methyl ester. Enoylglutaryl-[acp] methyl ester + NADPH + H+ <=> Glutaryl-[acp] methyl ester + NADP+ (R10118, EC 1.3.1.10). Catalysed by enoyl-[acyl-carrier protein] reductase I: fabI (R2846_0663).
6) Glutaryl-[acp] methyl ester => 3-Ketopimeloyl-[acp] methyl ester. Glutaryl-[acp] methyl ester + Malonyl-[acyl-carrier protein] <=> 3-Ketopimeloyl-[acp] methyl ester + CO2 + Acyl-carrier protein (R10119, EC 2.3.1.41). Catalysed by 3-oxoacyl-[acyl-carrier-protein] synthase I: fabB.
7) 3-Ketopimeloyl-[acp] methyl ester => 3-Hydroxypimeloyl-[acp] methyl ester. 3-Ketopimeloyl-[acp] methyl ester + NADPH + H+ <=> 3-Hydroxypimeloyl-[acp] methyl ester + NADP+ (R10120, EC 1.1.1.100). Catalysed by 3-oxoacyl-[acyl-carrier protein] reductase: fabG.
8) 3-Hydroxypimeloyl-[acp] methyl ester => Enoylpimeloyl-[acp] methyl ester. 3-Hydroxypimeloyl-[acp] methyl ester <=> Enoylpimeloyl-[acp] methyl ester + H2O (R10121, EC 4.2.1.59). Catalysed by 3-hydroxyacyl-[acyl-carrier-protein] dehydratase: fabZ.
9) Enoylpimeloyl-[acp] methyl ester => Pimeloyl-[acyl-carrier protein] methyl ester. Enoylpimeloyl-[acp] methyl ester + NADPH + H+ <=> Pimeloyl-[acyl-carrier protein] methyl ester + NADP+ (R10122, EC 1.3.1.10). Catalysed by enoyl-[acyl-carrier protein] reductase I: fabI.
10) Pimeloyl-[acyl-carrier protein] methyl ester => Pimeloyl-[acyl-carrier protein]. Pimeloyl-[acyl-carrier protein] methyl ester + H2O <=> Pimeloyl-[acyl-carrier protein] + Methanol (R09725, EC 3.1.1.85). Catalysed by pimeloyl-[acyl-carrier protein] methyl ester esterase: R2846_1027.

Reaction sequence 2:
1) Pimeloyl-[acyl-carrier protein] => 8-Amino-7-oxononanoate. Pimeloyl-[acyl-carrier protein] + L-Alanine <=> 8-Amino-7-oxononanoate + Acyl-carrier protein + CO2 (R10124, EC 2.3.1.47). Catalysed by 8-amino-7-oxononanoate synthase: bioF (R2846_1028).
2) New starting compound: Pimeloyl-CoA => 8-Amino-7-oxononanoate. Pimeloyl-CoA + L-Alanine <=> 8-Amino-7-oxononanoate + CoA + CO2 (R03210, EC 2.3.1.47). Catalysed by 8-amino-7-oxononanoate synthase: bioF.
3) 8-Amino-7-oxononanoate => 7,8-Diaminononanoate. S-Adenosyl-L-methionine + 8-Amino-7-oxononanoate <=> S-Adenosyl-4-methylthio-2-oxobutanoate + 7,8-Diaminononanoate (R03231, EC 2.6.1.62). Catalysed by adenosylmethionine---8-amino-7-oxononanoate aminotransferase: bioA (R2846_1029).
4) 7,8-Diaminononanoate => Dethiobiotin. ATP + 7,8-Diaminononanoate + CO2 <=> ADP + Orthophosphate + Dethiobiotin (R03182, EC 6.3.3.3). Catalysed by dethiobiotin synthetase: bioD-2 (R2846_1025), ynfK (R2846_0925).
5) Dethiobiotin => Biotin. Dethiobiotin + Sulfur donor + 2 S-Adenosyl-L-methionine + 2 e- + 2 H+ <=> Biotin + 2 L-Methionine + 2 5'-Deoxyadenosine (R01078, EC 2.8.1.6). Catalysed by biotin synthase: bioB (R2846_1301).

Further reactions:
  8-Amino-7-(carboxyamino)nonanoate => Dethiobiotin. 8-Amino-7-(carboxyamino)nonanoate + ATP <=> Dethiobiotin + ADP + Orthophosphate (R12934, EC 6.3.3.3). Catalysed by dethiobiotin synthetase: bioD-2, ynfK.
  Biotin => Biotinyl-5'-AMP. ATP + Biotin <=> Diphosphate + Biotinyl-5'-AMP (R01074, EC 6.3.4.15). Catalysed by BirA family transcriptional regulator, biotin operon repressor / biotin---[acetyl-CoA-carboxylase] ligase: birA (R2846_0380).
  Biotinyl-5'-AMP => Holo-[carboxylase]. Biotinyl-5'-AMP + Apo-[carboxylase] <=> AMP + Holo-[carboxylase] (R05145, EC 6.3.4.15). Catalysed by BirA family transcriptional regulator, biotin operon repressor / biotin---[acetyl-CoA-carboxylase] ligase: birA.

Name of this pathway: Biotin metabolism - Haemophilus influenzae R2846 (nontypeable)
KEGG pathway hie00780
Class: Metabolism > Metabolism of cofactors and vitamins

Modules complete in this genome:
  Biotin biosynthesis, pimeloyl-ACP/CoA => biotin (M00123)
  Pimeloyl-ACP biosynthesis, BioC-BioH pathway, malonyl-ACP => pimeloyl-ACP (M00572)
